# De Novo Triacylglycerol Biosynthesis TG(21:0/a-21:0/a-17:0) (SMP0141743)

Organism: Mus musculus
Category: Metabolite Pathway / Metabolic

## Description
A triglyceride (TG, triacylglycerol, TAG, or triacylglyceride) is an ester derived from glycerol and three fatty acids. Triglycerides are the main constituents of body fat in humans and other animals, as well as vegetable fat. They are also present in the blood to enable the bidirectional transference of adipose fat and blood glucose from the liver, and are a major component of human skin oils. (Wikipedia) De novo biosynthesis of triglycerides is also known as the phosphatidic acid pathway, and it is mainly associated with the liver and adipose tissue. All membrane-localized enzymes are coloured dark green in the image. First, dihydroxyacetone phosphate (or glycerone phosphate) from glycolysis is used by the cytosolic enzyme glycerol-3-phosphate dehydrogenase [NAD(+)] to synthesize sn-glycerol 3-phosphate. Second, the mitochondrial outer membrane enzyme glycerol-3-phosphate acyltransferase esterifies an acyl-group to the sn-1 position of sn-glycerol 3-phosphate to form 1-acyl-sn-glycerol 3-phosphate (lysophosphatidic acid or LPA). The next three steps are localized to the endoplasmic reticulum membrane. The enzyme 1-acyl-sn-glycerol-3-phosphate acyltransferase converts LPA into phosphatidic acid (1,2-diacyl-sn-glycerol 3-phosphate) by esterifying an acyl-group to the sn-2 position of the glycerol backbone. Next, magnesium-dependent phosphatidate phosphatase catalyzes the conversion of phosphatidic acid into diacylglycerol. Last, the enzyme diacylglycerol O-acyltransferase synthesizes triacylglycerol from diacylglycerol and a fatty acyl-CoA.

## Proteins
Glycerol-3-phosphate dehydrogenase [NAD(+)], cytoplasmic (Gpd1, P13707); Glycerol-3-phosphate dehydrogenase [NAD(+)], cytoplasmic (Gpd1, Q5DTS5); Glycerol-3-phosphate acyltransferase; 1-acyl-sn-glycerol-3-phosphate acyltransferase

## Genes in the diagram
Gpam, Agpat1, Lpin1, Dgat1

## Metabolites
Anteisoheneicosanoyl-CoA; Anteisoheptadecanoyl-CoA; Coenzyme A; DG(21:0/a-21:0/0:0); Dihydroxyacetone phosphate; Glycerol 3-phosphate; Heneicosanoyl-CoA; Hydrogen Ion; LysoPA(21:0/0:0); NAD; NADH; PA(21:0/a-21:0); Phosphate; TG(21:0/a-21:0/a-17:0); Water

## Reactions among these elements
1. Dihydroxyacetone phosphate + NADH => Glycerol 3-phosphate + NAD; catalyst: Glycerol-3-phosphate dehydrogenase [NAD(+)], cytoplasmic (Gpd1)
2. Heneicosanoyl-CoA + Glycerol 3-phosphate => Coenzyme A + LysoPA(21:0/0:0); catalyst: Glycerol-3-phosphate acyltransferase (Gpam)
3. LysoPA(21:0/0:0) + Anteisoheneicosanoyl-CoA => Coenzyme A + PA(21:0/a-21:0); catalyst: 1-Acyl-sn-glycerol-3-phosphate acyltransferase (Agpat2)
4. PA(21:0/a-21:0) + Water => DG(21:0/a-21:0/0:0) + Phosphate; catalyst: Phosphatidate phosphatase (Lpin1)
5. DG(21:0/a-21:0/0:0) + Anteisoheptadecanoyl-CoA => TG(21:0/a-21:0/a-17:0) + Coenzyme A; catalyst: Diacylglycerol O-acyltransferase

## References
PMID 3027100, PMID 3755721, PMID 3015943, PMID 1721057, PMID 16682971, PMID 16141072, PMID 9299423, PMID 14656967, PMID 15367102, PMID 11792863, PMID 11138012, PMID 9789033